One subsystem of 1307444.5 (emmamglass/PATHGENN), a genome-scale metabolic model of Fusobacterium hwasookii ChDC F300: 7 reactions and 8 genes.
The model file names no subsystems; reactions are grouped by the subsystem or pathway that their identifiers have in BiGG, VMH, KEGG or MetaCyc, so a group may be only a fragment of its pathway.
Gene identifiers with a prefix, such as fhw:RN87_05310, appear to be sequence matches in KEGG and can belong to other species.

1. Imidazole acetaldehyde:NAD+ oxidoreductase, EC 1.2.1.3
   Imidazole acetaldehyde + H2O + NAD <=> 4-Imidazoleacetate + NADH + 2 H+  (cytosol)
   Genes: fhw:RN87_05310

2. 5-Formiminotetrahydrofolate:L-glutamate N-formiminotransferase, EC 2.1.2.5
   5-Formiminotetrahydrofolate + L-Glutamate <=> N-Formimino-L-glutamate + Tetrahydrofolate  (cytosol)
   Genes: fhw:RN87_06640 or acf:AciM339_1462

3. 4-imidazolone-5-propanoate amidohydrolase, EC 3.5.2.7
   4-Imidazolone-5-propanoate + H2O => N-Formimino-L-glutamate  (cytosol)
   Genes: fhw:RN87_06635

4. HISTIDPHOS-RXN, EC 3.1.3.15
   L-histidinol-phosphate + H2O => L-Histidinol + Phosphate  (cytosol)
   Genes: fhw:RN87_05210

5. 4,5-Dihydro-4-oxo-5-imidazolepropanoate hydro-lyase, EC 4.2.1.49
   4-Imidazolone-5-propanoate <=> Urocanate + H2O  (cytosol)
   Genes: fhw:RN87_07220

6. L-Histidine Ammonia-Lyase (Urocanate-Forming), EC 4.3.1.3
   L-Histidine => Urocanate + NH3  (cytosol)
   Genes: fhw:RN87_07215

7. N-Formimino-L-glutamate formiminohydrolase, EC 3.5.3.8
   Formamide + L-Glutamate => N-Formimino-L-glutamate + H2O  (cytosol)
   Genes: fhw:RN87_06105

Genes: fhw:RN87_05310, fhw:RN87_06640, acf:AciM339_1462, fhw:RN87_06635, fhw:RN87_05210, fhw:RN87_07220, fhw:RN87_07215, fhw:RN87_06105

Subsystem: Histidine metabolism